Fatty acid activation in an organism or community that the file does not name
Subsystem of 778 (emmaatlls/git_repository_emma), a genome-scale metabolic model of an organism or community that the file does not name. It holds 7 reactions and 2 genes.
The model file names no subsystems; reactions are grouped by the subsystem or pathway that their identifiers have in BiGG, VMH, KEGG or MetaCyc, so a group may be only a fragment of its pathway.

1. Fatty acid  CoA ligase  hexadecanoate, EC 6.2.1.3
   ATP + CoA + Hexadecanoate (n-C16:0) -> AMP + Palmitoyl-CoA (n-C16:0CoA) + Diphosphate  (cytosol)
   Genes: CMBLPF_00507 or CMBLPF_03755

2. Fatty acid  CoA ligase  hexadecenoate
   ATP + CoA + Hexadecenoate (n-C16:1) -> AMP + Hexadecenoyl-CoA (n-C16:1CoA) + Diphosphate  (cytosol)
   Genes: CMBLPF_00507 or CMBLPF_03755

3. Fatty acid  CoA ligase  octadecanoate, EC 6.2.1.3
   ATP + CoA + Octadecanoate (n-C18:0) -> AMP + Diphosphate + Stearoyl-CoA (n-C18:0CoA)  (cytosol)
   Genes: CMBLPF_00507

4. Fatty acid  CoA ligase  octadecenoate
   ATP + CoA + Octadecenoate (n-C18:1) -> AMP + Octadecenoyl-CoA (n-C18:1CoA) + Diphosphate  (cytosol)
   Genes: CMBLPF_00507 or CMBLPF_03755

5. Fatty-acid--CoA ligase
   ATP + CoA + Vaccenic acid -> AMP + Diphosphate + Vaccenyl coenzyme A  (cytosol)
   Genes: CMBLPF_00507

6. Linoleic acid:CoA ligase (AMP-forming), EC 6.2.1.3
   ATP + CoA + Linoleic acid (all cis C18:2) n-6 -> AMP + Linoleic coenzyme A + Diphosphate  (cytosol)
   Genes: CMBLPF_00507

7. Fatty-acid--CoA ligase (octanoate), EC 6.2.1.3
   ATP + CoA + Octanoate (n-C8:0) -> AMP + Octanoyl-CoA (n-C8:0CoA) + Diphosphate  (cytosol)
   Genes: CMBLPF_00507

Genes: CMBLPF_00507, CMBLPF_03755